A KEGG organism pathway
Organism: Gottfriedia acidiceleris (Prokaryotes > Bacteria > Bacilli > Gottfriedia) (part 8 of 8)
The steps and any description are KEGG's general ones. This genome's genes are matched to them by orthology.

Further reactions:
* Glutathione <=> Cys-Gly. Glutathione + H2O <=> Cys-Gly + L-Glutamate (R00494, EC 3.4.19.13). Catalysed by gamma-glutamyltranspeptidase / glutathione hydrolase: ggt (MY490_08115).
* Glutathione <=> (5-L-Glutamyl)-L-amino acid. Glutathione + L-Amino acid <=> Cys-Gly + (5-L-Glutamyl)-L-amino acid (R01262, EC 2.3.2.2). Catalysed by gamma-glutamyltranspeptidase / glutathione hydrolase: ggt.
* R-S-Glutathione <=> R-S-Cysteinylglycine. R-S-Glutathione + H2O <=> R-S-Cysteinylglycine + L-Glutamate (R03916, EC 2.3.2.2). Catalysed by gamma-glutamyltranspeptidase / glutathione hydrolase: ggt.
* Glutathione disulfide <=> Glutathione. Hydrogen peroxide + 2 Glutathione <=> Glutathione disulfide + 2 H2O (R00274, EC 1.11.1.9). Catalysed by glutathione peroxidase: MY490_09535.
* Nitroalkane <=> Nitrite. Ethylnitronate + Oxygen + Reduced FMN <=> Acetaldehyde + Nitrite + FMN + H2O (R00025, EC 1.13.12.16). Catalysed by nitronate monooxygenase: MY490_06935, MY490_13580.
* Peptide <=> L-Proline. Peptide + H2O <=> L-Proline + Peptide (R00135, EC 3.4.11.5). Catalysed by proline iminopeptidase: MY490_10470, MY490_10490.
* L-Asparagine <=> L-Aspartate. ATP + L-Aspartate + Ammonia <=> AMP + Diphosphate + L-Asparagine (R00483, EC 6.3.1.1). Catalysed by aspartate--ammonia ligase: asnA (MY490_02745).
* L-Asparagine <=> L-Aspartate. L-Asparagine + H2O <=> L-Aspartate + Ammonia (R00485, EC 3.5.1.1). Catalysed by L-asparaginase: MY490_09000.
* L-Asparagine <=> L-Aspartate. ATP + L-Aspartate + L-Glutamine + H2O <=> AMP + Diphosphate + L-Asparagine + L-Glutamate (R00578, EC 6.3.5.4). Catalysed by asparagine synthase (glutamine-hydrolysing): asnB (MY490_16945).
* ITP <=> IDP. ITP + H2O <=> IDP + Orthophosphate (R00719, EC 3.6.1.73). Catalysed by inosine/xanthosine triphosphatase: MY490_03835.
* ITP <=> IMP. ITP + H2O <=> IMP + Diphosphate (R00720, EC 3.6.1.66). Catalysed by XTP/dITP diphosphohydrolase: MY490_05040.
* ITP <=> IDP. ATP + IDP <=> ADP + ITP (R00722, EC 2.7.4.6). Catalysed by nucleoside-diphosphate kinase: ndk.
* Ethanol <=> Acetaldehyde. Ethanol + NAD+ <=> Acetaldehyde + NADH + H+ (R00754, EC 1.1.1.1). Catalysed by S-(hydroxymethyl)glutathione dehydrogenase / alcohol dehydrogenase: MY490_12665, MY490_18365; acetaldehyde dehydrogenase / alcohol dehydrogenase: adhE; alcohol dehydrogenase, propanol-preferring: MY490_05115.
* D-Ribose <=> D-Ribose 5-phosphate. ATP + D-Ribose <=> ADP + D-Ribose 5-phosphate (R01051, EC 2.7.1.15). Catalysed by ribokinase: MY490_01470.
* ADP-ribose <=> D-Ribose 5-phosphate. ADP-ribose + H2O <=> AMP + D-Ribose 5-phosphate (R01054, EC 3.6.1.13, 3.6.1.-). Catalysed by ADP-ribose diphosphatase: MY490_08625.
* Butanal <=> Butanoyl-CoA. Butanal + CoA + NAD+ <=> Butanoyl-CoA + NADH + H+ (R01172, EC 1.2.1.10). Catalysed by acetaldehyde dehydrogenase / alcohol dehydrogenase: adhE; acetaldehyde dehydrogenase: MY490_08565.
* Butanoylphosphate <=> Butanoyl-CoA. Butanoyl-CoA + Orthophosphate <=> CoA + Butanoylphosphate (R01174, EC 2.3.1.19). Catalysed by phosphate butyryltransferase: yqiS (MY490_07920).
* 2-Oxosuccinamate <=> Oxaloacetate. 2-Oxosuccinamate + H2O <=> Oxaloacetate + Ammonia (R00348, EC 3.5.1.3). Catalysed by omega-amidase: MY490_13390.
* Acyl-[acyl-carrier protein] <=> trans-2,3-Dehydroacyl-[acyl-carrier protein]. Acyl-[acyl-carrier protein] + NADP+ <=> trans-2,3-Dehydroacyl-[acyl-carrier protein] + NADPH + H+ (R01404, EC 1.3.1.10). Catalysed by enoyl-[acyl-carrier protein] reductase I: fabI.
* Cob(I)alamin <=> Cobamide coenzyme. ATP + Cob(I)alamin <=> Triphosphate + Cobamide coenzyme (R01492, EC 2.5.1.17). Catalysed by cob(I)alamin adenosyltransferase: MY490_08920.
* Deoxycytidine <=> dCMP. dCMP + H2O <=> Deoxycytidine + Orthophosphate (R01664, EC 3.1.3.5). Catalysed by 5'-nucleotidase: MY490_07640; 2',3'-cyclic-nucleotide 2'-phosphodiesterase / 3'-nucleotidase / 5'-nucleotidase: MY490_16455.
* Deoxycytidine <=> dCMP. ATP + Deoxycytidine <=> ADP + dCMP (R01666, EC 2.7.1.74). Catalysed by deoxyadenosine/deoxycytidine kinase: MY490_00120.
* Butanoylphosphate <=> Butanoic acid. ATP + Butanoic acid <=> ADP + Butanoylphosphate (R01688, EC 2.7.2.7). Catalysed by butyrate kinase: buk (MY490_07930).
* Butanoic acid <=> Butanoyl-CoA. Butanoyl-CoA + Acetate <=> Butanoic acid + Acetyl-CoA (R01179, EC 2.8.3.8). Catalysed by acetate CoA/acetoacetate CoA-transferase alpha subunit: MY490_01850, MY490_08250; acetate CoA/acetoacetate CoA-transferase beta subunit: MY490_01855, MY490_08255.
* (R)-S-Lactoylglutathione <=> (R)-Lactate. (R)-S-Lactoylglutathione + H2O <=> Glutathione + (R)-Lactate (R01736, EC 3.1.2.6). Catalysed by hydroxyacylglutathione hydrolase: MY490_07555.
* O-Acetyl-L-homoserine <=> L-Homoserine. Acetyl-CoA + L-Homoserine <=> CoA + O-Acetyl-L-homoserine (R01776, EC 2.3.1.31). Catalysed by homoserine O-succinyltransferase/O-acetyltransferase: metA.
* O-Acetyl-L-homoserine <=> L-Homocysteine. O-Acetyl-L-homoserine + Thiosulfate + Thioredoxin + H+ <=> L-Homocysteine + Sulfite + Thioredoxin disulfide + Acetate (R02026). Catalysed by cystathionine gamma-synthase: MY490_13875.
* Imidazole-4-acetaldehyde <=> Imidazole-4-acetate. Imidazole-4-acetaldehyde + NAD+ + H2O <=> Imidazole-4-acetate + NADH + H+ (R04065, EC 1.2.1.3). Catalysed by aldehyde dehydrogenase (NAD+): MY490_05120, MY490_15950.
* N-Methylhistamine <=> Methylimidazole acetaldehyde. N-Methylhistamine + H2O + Oxygen <=> Methylimidazole acetaldehyde + Ammonia + Hydrogen peroxide (R04674, EC 1.4.3.4). Catalysed by monoamine oxidase: MY490_04350, MY490_06105, MY490_17575, MY490_19065.
* D-Mannitol 1-phosphate <=> D-Fructose 6-phosphate. D-Mannitol 1-phosphate + NAD+ <=> D-Fructose 6-phosphate + NADH + H+ (R00758, EC 1.1.1.17). Catalysed by mannitol-1-phosphate 5-dehydrogenase: MY490_20625.
* (S)-Lactaldehyde <=> Methylglyoxal. (S)-Lactaldehyde + NADP+ <=> Methylglyoxal + NADPH + H+ (R02260, EC 1.1.1.283). Catalysed by methylglyoxal/glyoxal reductase: MY490_01170, MY490_17450.
* Nicotinamide-beta-riboside <=> Nicotinamide. Nicotinamide-beta-riboside + Orthophosphate <=> Nicotinamide + alpha-D-Ribose 1-phosphate (R02294, EC 2.4.2.1). Catalysed by purine-nucleoside phosphorylase: MY490_08675, MY490_21635; purine-nucleoside phosphorylase: deoD.
* Nicotinamide-beta-riboside <=> Nicotinamide D-ribonucleotide. Nicotinamide D-ribonucleotide + H2O <=> Nicotinamide-beta-riboside + Orthophosphate (R02323, EC 3.1.3.5). Catalysed by 5'-nucleotidase: MY490_07640; 2',3'-cyclic-nucleotide 2'-phosphodiesterase / 3'-nucleotidase / 5'-nucleotidase: MY490_16455.
* Nicotinamide D-ribonucleotide <=> NAD+. ATP + Nicotinamide D-ribonucleotide <=> Diphosphate + NAD+ (R00137, EC 2.7.7.18). Catalysed by nicotinate-nucleotide adenylyltransferase: nadD.
* Deoxycytidine <=> Deoxyuridine. Deoxycytidine + H2O <=> Deoxyuridine + Ammonia (R02485, EC 3.5.4.5). Catalysed by cytidine deaminase: MY490_07300, MY490_21240.
* Deoxyuridine <=> dUMP. ATP + Deoxyuridine <=> ADP + dUMP (R02099, EC 2.7.1.21). Catalysed by thymidine kinase: MY490_21325.
* Deoxyuridine <=> dUMP. dUMP + H2O <=> Deoxyuridine + Orthophosphate (R02102, EC 3.1.3.5). Catalysed by 5'-nucleotidase: MY490_07640; 2',3'-cyclic-nucleotide 2'-phosphodiesterase / 3'-nucleotidase / 5'-nucleotidase: MY490_16455.
* Deoxyuridine <=> Uracil. Deoxyuridine + Orthophosphate <=> Uracil + 2-Deoxy-D-ribose 1-phosphate (R02484, EC 2.4.2.2, 2.4.2.1). Catalysed by pyrimidine-nucleoside phosphorylase: MY490_08680; purine-nucleoside phosphorylase: MY490_08675, MY490_21635; purine-nucleoside phosphorylase: deoD.
* (R)-S-Lactoylglutathione <=> Methylglyoxal. (R)-S-Lactoylglutathione <=> Glutathione + Methylglyoxal (R02530, EC 4.4.1.5). Catalysed by lactoylglutathione lyase: MY490_11535.
* Mannitol <=> D-Mannitol 1-phosphate. Protein N(pi)-phospho-L-histidine + Mannitol <=> Protein histidine + D-Mannitol 1-phosphate (R02704, EC 2.7.1.197). Catalysed by mannitol PTS system EIIA component: MY490_20630; mannitol PTS system EIICBA or EIICB component: MY490_20640.
* beta-D-Fructose 6-phosphate <=> alpha-D-Glucose 6-phosphate. alpha-D-Glucose 6-phosphate <=> beta-D-Fructose 6-phosphate (R02740, EC 5.3.1.9). Catalysed by glucose-6-phosphate isomerase: MY490_19250.
* 2-Deoxy-D-ribose 1-phosphate <=> 2-Deoxy-D-ribose 5-phosphate (R02749, EC 5.4.2.7). Catalysed by phosphopentomutase: deoB.
* 2-Deoxy-D-ribose 5-phosphate <=> D-Glyceraldehyde 3-phosphate. 2-Deoxy-D-ribose 5-phosphate <=> D-Glyceraldehyde 3-phosphate + Acetaldehyde (R01066, EC 4.1.2.4). Catalysed by deoxyribose-phosphate aldolase: deoC (MY490_07250), deoC (MY490_21245).
* 2-Deoxy-D-ribose 5-phosphate <=> Deoxyribose. 2-Deoxy-D-ribose 5-phosphate + ADP <=> Deoxyribose + ATP (R02750, EC 2.7.1.15). Catalysed by ribokinase: MY490_01470.
* 3-Oxoacyl-[acyl-carrier protein] <=> (3R)-3-Hydroxyacyl-[acyl-carrier protein]. (3R)-3-Hydroxyacyl-[acyl-carrier protein] + NADP+ <=> 3-Oxoacyl-[acyl-carrier protein] + NADPH + H+ (R02767, EC 1.1.1.100). Catalysed by 3-oxoacyl-[acyl-carrier protein] reductase: MY490_04455, MY490_05145, MY490_05200, MY490_05205, fabG, MY490_14355.
* (3R)-3-Hydroxyacyl-[acyl-carrier protein] <=> trans-2,3-Dehydroacyl-[acyl-carrier protein]. (3R)-3-Hydroxyacyl-[acyl-carrier protein] <=> trans-2,3-Dehydroacyl-[acyl-carrier protein] + H2O (R10208, EC 4.2.1.59). Catalysed by 3-hydroxyacyl-[acyl-carrier-protein] dehydratase: fabZ.
* UDP-N-acetylmuramoyl-L-alanine <=> UDP-N-acetylmuramoyl-L-alanyl-D-glutamate. ATP + UDP-N-acetylmuramoyl-L-alanine + D-Glutamate <=> ADP + Orthophosphate + UDP-N-acetylmuramoyl-L-alanyl-D-glutamate (R02783, EC 6.3.2.9). Catalysed by UDP-N-acetylmuramoylalanine--D-glutamate ligase: murD (MY490_15150).
* UDP-N-acetylmuramoyl-L-alanyl-gamma-D-glutamyl-L-lysine <=> UDPMurNAc(oyl-L-Ala-D-gamma-Glu-L-Lys-D-Ala-D-Ala). ATP + UDP-N-acetylmuramoyl-L-alanyl-gamma-D-glutamyl-L-lysine + D-Alanyl-D-alanine <=> ADP + Orthophosphate + UDPMurNAc(oyl-L-Ala-D-gamma-Glu-L-Lys-D-Ala-D-Ala) (R04573, EC 6.3.2.10). Catalysed by UDP-N-acetylmuramoyl-tripeptide--D-alanyl-D-alanine ligase: MY490_01245.
* UDPMurNAc(oyl-L-Ala-D-gamma-Glu-L-Lys-D-Ala-D-Ala) <=> MurAc(oyl-L-Ala-D-gamma-Glu-L-Lys-D-Ala-D-Ala)-diphospho-undecaprenol. UDPMurNAc(oyl-L-Ala-D-gamma-Glu-L-Lys-D-Ala-D-Ala) + di-trans,poly-cis-Undecaprenyl phosphate <=> UMP + MurAc(oyl-L-Ala-D-gamma-Glu-L-Lys-D-Ala-D-Ala)-diphospho-undecaprenol (R05629, EC 2.7.8.13). Catalysed by phospho-N-acetylmuramoyl-pentapeptide-transferase: mraY.
* MurAc(oyl-L-Ala-D-gamma-Glu-L-Lys-D-Ala-D-Ala)-diphospho-undecaprenol <=> Undecaprenyl-diphospho-N-acetylmuramoyl-(N-acetylglucosamine)-L-alanyl-gamma-D-glutamyl-L-lysyl-D-alanyl-D-alanine. MurAc(oyl-L-Ala-D-gamma-Glu-L-Lys-D-Ala-D-Ala)-diphospho-undecaprenol + UDP-N-acetyl-alpha-D-glucosamine <=> Undecaprenyl-diphospho-N-acetylmuramoyl-(N-acetylglucosamine)-L-alanyl-gamma-D-glutamyl-L-lysyl-D-alanyl-D-alanine + UDP (R05662, EC 2.4.1.227). Catalysed by UDP-N-acetylglucosamine--N-acetylmuramyl-(pentapeptide) pyrophosphoryl-undecaprenol N-acetylglucosamine transferase: MY490_12735, murG.
* XTP <=> Xanthosine 5'-phosphate. XTP + H2O <=> Xanthosine 5'-phosphate + Diphosphate (R02720, EC 3.6.1.66). Catalysed by XTP/dITP diphosphohydrolase: MY490_05040.
* 5-Hydroxyindoleacetaldehyde <=> Serotonin. Serotonin + H2O + Oxygen <=> 5-Hydroxyindoleacetaldehyde + Ammonia + Hydrogen peroxide (R02908, EC 1.4.3.4). Catalysed by monoamine oxidase: MY490_04350, MY490_06105, MY490_17575, MY490_19065.
* Pantetheine <=> Pantetheine 4'-phosphate. ATP + Pantetheine <=> ADP + Pantetheine 4'-phosphate (R02971, EC 2.7.1.33). Catalysed by type III pantothenate kinase: MY490_00410.
* 3-Mercaptolactate <=> Mercaptopyruvate. 3-Mercaptolactate + NAD+ <=> Mercaptopyruvate + NADH + H+ (R03104, EC 1.1.1.27). Catalysed by L-lactate dehydrogenase: MY490_07520.
* UDP-N-acetylmuramoyl-L-alanine <=> UDP-N-acetylmuramate. ATP + UDP-N-acetylmuramate + L-Alanine <=> ADP + Orthophosphate + UDP-N-acetylmuramoyl-L-alanine (R03193, EC 6.3.2.8). Catalysed by UDP-N-acetylmuramate--alanine ligase: murC (MY490_03865).
* O-Acetyl-L-homoserine <=> L-Cystathionine. O-Acetyl-L-homoserine + L-Cysteine <=> L-Cystathionine + Acetate (R03217, EC 2.5.1.48). Catalysed by cystathionine gamma-synthase: MY490_13875.
* 4-Trimethylammoniobutanal <=> 4-Trimethylammoniobutanoate. 4-Trimethylammoniobutanal + NAD+ + H2O <=> 4-Trimethylammoniobutanoate + NADH + H+ (R03283, EC 1.2.1.3). Catalysed by aldehyde dehydrogenase (NAD+): MY490_05120, MY490_15950.
* 3-Hydroxyphenylacetate <=> 3,4-Dihydroxyphenylacetate. 3-Hydroxyphenylacetate + Oxygen + NADH + H+ <=> 3,4-Dihydroxyphenylacetate + NAD+ + H2O (R03299, EC 1.14.14.9). Catalysed by anthranilate 3-monooxygenase (FAD) / 4-hydroxyphenylacetate 3-monooxygenase: MY490_08530.
* 2',3'-Cyclic AMP <=> 3'-AMP. 2',3'-Cyclic AMP + H2O <=> 3'-AMP (R03537, EC 3.1.4.16). Catalysed by 2',3'-cyclic-nucleotide 2'-phosphodiesterase / 3'-nucleotidase / 5'-nucleotidase: MY490_16455; 2',3'-cyclic-nucleotide 2'-phosphodiesterase: MY490_14320.
* 3'-AMP <=> Adenosine. 3'-AMP + H2O <=> Adenosine + Orthophosphate (R01562, EC 3.1.3.6). Catalysed by 2',3'-cyclic-nucleotide 2'-phosphodiesterase / 3'-nucleotidase / 5'-nucleotidase: MY490_16455.
* 2',3'-Cyclic UMP <=> 3'-UMP. 2',3'-Cyclic UMP + H2O <=> 3'-UMP (R03538, EC 3.1.4.16). Catalysed by 2',3'-cyclic-nucleotide 2'-phosphodiesterase / 3'-nucleotidase / 5'-nucleotidase: MY490_16455; 2',3'-cyclic-nucleotide 2'-phosphodiesterase: MY490_14320.
* 3'-UMP <=> Uridine. 3'-UMP + H2O <=> Uridine + Orthophosphate (R01877, EC 3.1.3.6). Catalysed by 2',3'-cyclic-nucleotide 2'-phosphodiesterase / 3'-nucleotidase / 5'-nucleotidase: MY490_16455.
* Carbamate <=> Carbamoyl phosphate. ATP + Carbamate <=> ADP + Carbamoyl phosphate (R01395, EC 6.3.5.5). Catalysed by carbamoyl-phosphate synthase large subunit: carB; carbamoyl-phosphate synthase small subunit: MY490_15005.
* D-Allose 6-phosphate <=> D-Allulose 6-phosphate (R09030, EC 5.3.1.6). Catalysed by ribose 5-phosphate isomerase B: rpiB.
* L-Selenocysteine <=> L-Alanine + Hydrogen selenide. L-Selenocysteine + Reduced acceptor <=> Hydrogen selenide + L-Alanine + Acceptor (R03599, EC 4.4.1.16). Catalysed by cysteine desulfurase / selenocysteine lyase: MY490_19490.
* Aminoacetone <=> Methylglyoxal. Aminoacetone + H2O + Oxygen <=> Methylglyoxal + Ammonia + Hydrogen peroxide (R02529, EC 1.4.3.4). Catalysed by monoamine oxidase: MY490_04350, MY490_06105, MY490_17575, MY490_19065.
* Glutaminyl-tRNA <=> L-Glutamyl-tRNA(Gln). Glutaminyl-tRNA + L-Glutamate + Orthophosphate + ADP <=> L-Glutamyl-tRNA(Gln) + L-Glutamine + ATP + H2O (R03905, EC 6.3.5.7). Catalysed by aspartyl-tRNA(Asn)/glutamyl-tRNA(Gln) amidotransferase subunit A: gatA (MY490_01715); aspartyl-tRNA(Asn)/glutamyl-tRNA(Gln) amidotransferase subunit B: gatB (MY490_01720); aspartyl-tRNA(Asn)/glutamyl-tRNA(Gln) amidotransferase subunit C: gatC (MY490_01710).
* L-Glutamyl-tRNA(Gln) <=> L-Glutamate. ATP + L-Glutamate + tRNA(Gln) <=> AMP + Diphosphate + L-Glutamyl-tRNA(Gln) (R03651, EC 6.1.1.24). Catalysed by nondiscriminating glutamyl-tRNA synthetase: gltX.
* 2',3'-Cyclic CMP <=> 3'-CMP. 2',3'-Cyclic CMP + H2O <=> 3'-CMP (R03929, EC 3.1.4.16). Catalysed by 2',3'-cyclic-nucleotide 2'-phosphodiesterase / 3'-nucleotidase / 5'-nucleotidase: MY490_16455; 2',3'-cyclic-nucleotide 2'-phosphodiesterase: MY490_14320.
* 3'-CMP <=> Cytidine. 3'-CMP + H2O <=> Cytidine + Orthophosphate (R02370, EC 3.1.3.6). Catalysed by 2',3'-cyclic-nucleotide 2'-phosphodiesterase / 3'-nucleotidase / 5'-nucleotidase: MY490_16455.
* alpha-D-Galactosyl-(1->4)-beta-D-galactosyl-(1->4)-beta-D-glucosyl-(1<->1)-ceramide <=> Lactosylceramide. alpha-D-Galactosyl-(1->4)-beta-D-galactosyl-(1->4)-beta-D-glucosyl-(1<->1)-ceramide + H2O <=> D-Galactose + Lactosylceramide (R03618, EC 3.2.1.22). Catalysed by alpha-galactosidase: MY490_09540.
* 2-Methylbut-2-enoyl-CoA <=> (S)-2-Methylbutanoyl-CoA. (S)-2-Methylbutanoyl-CoA + Acceptor <=> 2-Methylbut-2-enoyl-CoA + Reduced acceptor (R03172, EC 1.3.8.1, 1.3.8.7). Catalysed by butyryl-CoA dehydrogenase: MY490_21380; acyl-CoA dehydrogenase: MY490_12360, MY490_12760, MY490_12800.
* O-1-Alk-1-enyl-2-acyl-sn-glycero-3-phosphoethanolamine <=> 1-Alkenyl-2-acylglycerol. O-1-Alk-1-enyl-2-acyl-sn-glycero-3-phosphoethanolamine + H2O <=> 1-Alkenyl-2-acylglycerol + Ethanolamine phosphate (R07381, EC 3.1.4.3). Catalysed by phospholipase C: MY490_06300.
* 5-Hydroxyindoleacetaldehyde <=> 5-Hydroxyindoleacetate. 5-Hydroxyindoleacetaldehyde + NAD+ + H2O <=> 5-Hydroxyindoleacetate + H+ + NADH (R04903, EC 1.2.1.3). Catalysed by aldehyde dehydrogenase (NAD+): MY490_05120, MY490_15950.
* 5-Hydroxykynurenamine <=> 4,6-Dihydroxyquinoline. 5-Hydroxykynurenamine + H2O + Oxygen <=> 4,6-Dihydroxyquinoline + Ammonia + Hydrogen peroxide + H2O (R04908, EC 1.4.3.4). Catalysed by monoamine oxidase: MY490_04350, MY490_06105, MY490_17575, MY490_19065.
* L-Selenocysteine <=> L-Selenocystathionine. O-Phosphorylhomoserine + L-Selenocysteine <=> L-Selenocystathionine + Orthophosphate (R04944, EC 2.5.1.48). Catalysed by cystathionine gamma-synthase: MY490_13875.
* L-Selenocystathionine <=> Selenohomocysteine. L-Selenocystathionine + H2O <=> Selenohomocysteine + Ammonia + Pyruvate (R04941, EC 4.4.1.13). Catalysed by cysteine-S-conjugate beta-lyase: MY490_08850, MY490_13870; cysteine-S-conjugate beta-lyase: MY490_03065, MY490_13560.
* Selenohomocysteine <=> L-Selenomethionine. Selenohomocysteine + 5-Methyltetrahydropteroyltri-L-glutamate <=> L-Selenomethionine + Tetrahydropteroyltri-L-glutamate (R09365, EC 2.1.1.13, 2.1.1.14). Catalysed by 5-methyltetrahydrofolate--homocysteine methyltransferase: metH; 5-methyltetrahydropteroyltriglutamate--homocysteine methyltransferase: metE; methionine synthase / methylenetetrahydrofolate reductase (NADH): MY490_12105.
* L-Selenomethionine <=> Selenomethionyl-tRNA(Met). ATP + L-Selenomethionine + tRNA(Met) <=> AMP + Diphosphate + Selenomethionyl-tRNA(Met) (R04773, EC 6.1.1.10). Catalysed by methionyl-tRNA synthetase: metG (MY490_00245), metG (MY490_04140).
* L-Selenocysteine <=> L-Selenocystathionine. O-Succinyl-L-homoserine + L-Selenocysteine <=> L-Selenocystathionine + Succinate (R04946, EC 2.5.1.48). Catalysed by cystathionine gamma-synthase: MY490_13875.
* 2',3'-Cyclic GMP <=> Guanosine 3'-phosphate. 2',3'-Cyclic GMP + H2O <=> Guanosine 3'-phosphate (R05135, EC 3.1.4.16). Catalysed by 2',3'-cyclic-nucleotide 2'-phosphodiesterase / 3'-nucleotidase / 5'-nucleotidase: MY490_16455; 2',3'-cyclic-nucleotide 2'-phosphodiesterase: MY490_14320.
* Guanosine 3'-phosphate <=> Guanosine. Guanosine 3'-phosphate + H2O <=> Guanosine + Orthophosphate (R02148, EC 3.1.3.6). Catalysed by 2',3'-cyclic-nucleotide 2'-phosphodiesterase / 3'-nucleotidase / 5'-nucleotidase: MY490_16455.
* trans-3-Chloroacrylic acid <=> trans-3-Chloroallyl aldehyde. trans-3-Chloroallyl aldehyde + H2O <=> trans-3-Chloroacrylic acid + 2 H+ (R05237, EC 1.2.1.3). Catalysed by aldehyde dehydrogenase (NAD+): MY490_05120, MY490_15950.
* trans-3-Chloroallyl aldehyde <=> trans-3-Chloro-2-propene-1-ol. trans-3-Chloro-2-propene-1-ol + NAD+ <=> trans-3-Chloroallyl aldehyde + NADH + H+ (R05233, EC 1.1.1.1). Catalysed by S-(hydroxymethyl)glutathione dehydrogenase / alcohol dehydrogenase: MY490_12665, MY490_18365; acetaldehyde dehydrogenase / alcohol dehydrogenase: adhE; alcohol dehydrogenase, propanol-preferring: MY490_05115.
* cis-3-Chloroacrylic acid <=> cis-3-Chloroallyl aldehyde. cis-3-Chloroallyl aldehyde + H2O <=> cis-3-Chloroacrylic acid + 2 H+ (R05238, EC 1.2.1.3). Catalysed by aldehyde dehydrogenase (NAD+): MY490_05120, MY490_15950.
* cis-3-Chloroallyl aldehyde <=> cis-3-Chloro-2-propene-1-ol. cis-3-Chloro-2-propene-1-ol + NAD+ <=> cis-3-Chloroallyl aldehyde + NADH + H+ (R05234, EC 1.1.1.1). Catalysed by S-(hydroxymethyl)glutathione dehydrogenase / alcohol dehydrogenase: MY490_12665, MY490_18365; acetaldehyde dehydrogenase / alcohol dehydrogenase: adhE; alcohol dehydrogenase, propanol-preferring: MY490_05115.
* Chloroacetic acid <=> Chloroacetaldehyde. Chloroacetaldehyde + NAD+ + H2O <=> Chloroacetic acid + NADH + H+ (R05286, EC 1.2.1.3). Catalysed by aldehyde dehydrogenase (NAD+): MY490_05120, MY490_15950.
* Chloroacetic acid <=> Glycolate. Chloroacetic acid + H2O <=> Glycolate + Hydrochloric acid (R05287, EC 3.8.1.2). Catalysed by 2-haloacid dehalogenase: MY490_20520.
* Adipyl-CoA <=> 5-Carboxy-2-pentenoyl-CoA. Adipyl-CoA + FAD <=> 5-Carboxy-2-pentenoyl-CoA + FADH2 (R06943, EC 1.3.99.-). Catalysed by acyl-CoA dehydrogenase: MY490_05180.
* 4-Chlorocatechol <=> 5-Chloro-2-hydroxymuconic semialdehyde. 4-Chlorocatechol + Oxygen <=> 5-Chloro-2-hydroxymuconic semialdehyde (R05406, EC 1.13.11.2). Catalysed by catechol 2,3-dioxygenase: MY490_07185.
* L-Allothreonine <=> Glycine. L-Allothreonine <=> Glycine + Acetaldehyde (R06171, EC 4.1.2.48). Catalysed by threonine aldolase: ltaE.
* (R)-Lipoate <=> Lipoyl-AMP. ATP + (R)-Lipoate <=> Diphosphate + Lipoyl-AMP (R07770, EC 6.3.1.20). Catalysed by lipoate---protein ligase: MY490_17070.
* 1D-chiro-Inositol <=> 1-Keto-D-chiro-inositol. 1D-chiro-Inositol + NAD+ <=> 1-Keto-D-chiro-inositol + NADH + H+ (R09951, EC 1.1.1.369). Catalysed by myo-inositol 2-dehydrogenase / D-chiro-inositol 1-dehydrogenase: MY490_06780.
* scyllo-Inositol <=> 2,4,6/3,5-Pentahydroxycyclohexanone. scyllo-Inositol + NADP+ <=> 2,4,6/3,5-Pentahydroxycyclohexanone + NADPH + H+ (R09954, EC 1.1.1.371). Catalysed by scyllo-inositol 2-dehydrogenase (NADP+): MY490_10880.
* (S)-2-Aminobutanoate <=> 2-Oxobutanoate. (S)-2-Aminobutanoate + 2-Oxoglutarate <=> 2-Oxobutanoate + L-Glutamate (R10991, EC 2.6.1.42). Catalysed by branched-chain amino acid aminotransferase: ilvE.
* (R)-Lipoate <=> Enzyme N6-(lipoyl)lysine. ATP + (R)-Lipoate + [Lipoyl-carrier protein]-L-lysine <=> Protein N6-(lipoyl)lysine + AMP + Diphosphate (R11143, EC 6.3.1.20). Catalysed by lipoate---protein ligase: MY490_17070.
* Acyl-[acyl-carrier protein] <=> Acyl phosphate. Acyl-[acyl-carrier protein] + Orthophosphate <=> Acyl phosphate + Acyl-carrier protein (R12240, EC 2.3.1.274). Catalysed by phosphate acyltransferase: plsX (MY490_14710).
* (R)-Lipoate <=> Lipoylprotein. ATP + (R)-Lipoate + Glycine cleavage system H <=> Lipoylprotein + AMP + Diphosphate (R12433, EC 6.3.1.20). Catalysed by lipoate---protein ligase: MY490_17070.
* Dihydrolipoate <=> Dihydrolipoyl-AMP. ATP + Dihydrolipoate <=> Dihydrolipoyl-AMP + Diphosphate (R12434). Catalysed by lipoate---protein ligase: MY490_17070.
* Acyl-[acyl-carrier protein] + Malonyl-[acyl-carrier protein] <=> 3-Oxoacyl-[acyl-carrier protein] + CO2 + Acyl-carrier protein (R02768, EC 2.3.1.179). Catalysed by 3-oxoacyl-[acyl-carrier-protein] synthase II: fabF.

Other genes on the map:
* atpB (MY490_21210): F0F1 ATP synthase subunit A [K02108]
* atpF (MY490_21200): F0F1 ATP synthase subunit B [K02109]
* atpE (MY490_21205): F0F1 ATP synthase subunit C [K02110]
* atpA (MY490_21190): F0F1 ATP synthase subunit alpha [K02111; EC 7.1.2.2, 7.2.2.1]
* MY490_10380: hypothetical protein [K02112; EC 7.1.2.2, 7.2.2.1]
* atpD (MY490_21180): F0F1 ATP synthase subunit beta [K02112; EC 7.1.2.2, 7.2.2.1]
* MY490_21195: F0F1 ATP synthase subunit delta [K02113]
* MY490_21175: F0F1 ATP synthase subunit epsilon [K02114]
* MY490_21185: F0F1 ATP synthase subunit gamma [K02115]
* MY490_10825: b(o/a)3-type cytochrome-c oxidase subunit 1 [K02274; EC 7.1.1.9]
* ctaD (MY490_15355): cytochrome c oxidase subunit I [K02274; EC 7.1.1.9]
* MY490_10830: cytochrome c oxidase subunit II [K02275; EC 7.1.1.9]
* coxB (MY490_15360): cytochrome c oxidase subunit II [K02275; EC 7.1.1.9]
* MY490_15350: cytochrome (ubi)quinol oxidase subunit III [K02276; EC 7.1.1.9]
* ctaF (MY490_15345): cytochrome c oxidase subunit IVB [K02277; EC 7.1.1.9]
* MY490_19335: NAD(P)/FAD-dependent oxidoreductase [K03885; EC 1.6.5.9]
* MY490_09120: ubiquinol-cytochrome c reductase iron-sulfur subunit [K03886; EC 7.1.1.8]
* MY490_09125: cytochrome b6 [K03887; EC 7.1.1.8]
* MY490_09130: c-type cytochrome [K03888; EC 7.1.1.8]
* MY490_09240: penicillin-binding protein [K05366; EC 2.4.99.28, 3.4.16.4]
* MY490_10975: PBP1A family penicillin-binding protein [K05366; EC 2.4.99.28, 3.4.16.4]
* MY490_00090: D-alanyl-D-alanine carboxypeptidase [K07258; EC 3.4.16.4]
* MY490_08710: D-alanyl-D-alanine carboxypeptidase [K07258; EC 3.4.16.4]
* MY490_08830: D-alanyl-D-alanine carboxypeptidase [K07258; EC 3.4.16.4]
* MY490_15965: serine hydrolase [K07258; EC 3.4.16.4]
* MY490_02020: M15 family metallopeptidase [K07260; EC 3.4.17.14]
* vanY (MY490_02840): VanY-A/VanY-F/VanY-M family D-Ala-D-Ala carboxypeptidase [K07260; EC 3.4.17.14]
* MY490_07525: M15 family metallopeptidase [K07260; EC 3.4.17.14]
* MY490_15165: stage V sporulation protein D [K08384]
* MY490_15170: penicillin-binding protein [K08724]
* MY490_17100: PBP1A family penicillin-binding protein [K12555; EC 2.4.99.28, 3.4.16.4]
* MY490_19300: penicillin-binding protein [K18770; EC 2.4.99.28, 3.4.16.4]
* MY490_13215: alkaline phosphatase family protein [K21302; EC 3.1.3.64]
* MY490_21460: transglycosylase domain-containing protein [K21464; EC 2.4.99.28, 3.4.16.4]
* MY490_07490: penicillin-binding protein 2 [K21465]
* pbp4b (MY490_06200): penicillin binding protein PBP4B [K21469; EC 3.4.16.4]

Name of this pathway: Metabolic pathways - Gottfriedia acidiceleris
KEGG pathway gaj01100

Modules complete in this genome:
* Valine/isoleucine biosynthesis, pyruvate => valine / 2-oxobutanoate => isoleucine (M00019)
* Serine biosynthesis, glycerate-3P => serine (M00020)
* Cysteine biosynthesis, serine => cysteine (M00021)
* Shikimate pathway, phosphoenolpyruvate + erythrose-4P => chorismate (M00022)
* Tryptophan biosynthesis, chorismate => tryptophan (M00023)
* Riboflavin biosynthesis, plants and bacteria, GTP => riboflavin/FMN/FAD (M00125)
* Tetrahydrofolate biosynthesis, GTP => THF (M00126)
* Histidine biosynthesis, PRPP => histidine (M00026)
* Ornithine biosynthesis, glutamate => ornithine (M00028)
* Pyrimidine degradation, uracil => beta-alanine, thymine => 3-aminoisobutanoate (M00046)
* De novo purine biosynthesis, PRPP + glutamine => IMP (M00048)
* Adenine ribonucleotide biosynthesis, IMP => ADP,ATP (M00049)
* Guanine ribonucleotide biosynthesis, IMP => GDP,GTP (M00050)
* Pyrimidine ribonucleotide biosynthesis, UMP => UDP/UTP,CDP/CTP (M00052)
* Deoxyribonucleotide biosynthesis, ADP/GDP/CDP/UDP => dATP/dGTP/dCTP/dUTP (M00053)
* Methionine salvage pathway (M00034)
* beta-Oxidation, acyl-CoA synthesis (M00086)
* Polyamine biosynthesis, arginine => agmatine => putrescine => spermidine (M00133)
* GABA biosynthesis, eukaryotes, putrescine => GABA (M00135)
* C1-unit interconversion, prokaryotes (M00140)
* Histidine degradation, histidine => N-formiminoglutamate => glutamate (M00045)
* Citrate cycle, first carbon oxidation, oxaloacetate => 2-oxoglutarate (M00010)
* Citrate cycle, second carbon oxidation, 2-oxoglutarate => oxaloacetate (M00011)
* Glyoxylate cycle (M00012)
* Glycolysis, core module involving three-carbon compounds (M00002)
* Gluconeogenesis, oxaloacetate => fructose-6P (M00003)
* Pentose phosphate pathway (Pentose phosphate cycle) (M00004)
* PRPP biosynthesis, ribose-5P => PRPP (M00005)
* Pentose phosphate pathway, oxidative phase, glucose-6P => ribulose-5P (M00006)
* Glycolysis (Embden-Meyerhof pathway), glucose => pyruvate (M00001)
* NAD biosynthesis, aspartate => quinolinate => NAD (M00115)
* Menaquinone biosynthesis, chorismate (+ polyprenyl-PP) => menaquinol (M00116)
* Pantothenate biosynthesis, valine/L-aspartate => pantothenate (M00119)
* Lysine biosynthesis, acetyl-DAP pathway, aspartate => lysine (M00525)
* Pentose phosphate pathway, non-oxidative phase, fructose-6P => ribose-5P (M00007)
* Citrate cycle (TCA cycle, Krebs cycle) (M00009)
* Methionine biosynthesis, aspartate => homoserine => methionine (M00017)
* Threonine biosynthesis, aspartate => homoserine => threonine (M00018)
* Coenzyme A biosynthesis, pantothenate => CoA (M00120)
* Cytochrome bc1 complex respiratory unit (M00151)
* Cytochrome c oxidase, prokaryotes (M00155)
* UDP-Glc biosynthesis, Glc => UDP-Glc (M00549)
* Glycine cleavage system (M00621)
* Galactose degradation, Leloir pathway, galactose => alpha-D-glucose-1P (M00632)
* Cytochrome aa3-600 menaquinol oxidase (M00416)
* UDP-Gal biosynthesis, Gal => UDP-Gal (M00554)
* Isoleucine biosynthesis, threonine => 2-oxobutanoate => isoleucine (M00570)
* Catechol meta-cleavage, catechol => acetyl-CoA / 4-methylcatechol => propanoyl-CoA (M00569)
* F-type ATPase, prokaryotes and chloroplasts (M00157)
* Phosphate acetyltransferase-acetate kinase pathway, acetyl-CoA => acetate (M00579)
* Fatty acid biosynthesis, initiation (M00082)
* Fatty acid biosynthesis, elongation (M00083)
* Pyruvate oxidation, pyruvate => acetyl-CoA (M00307)
* beta-Oxidation (M00087)
* Phosphatidylethanolamine (PE) biosynthesis, PA => PS => PE (M00093)
* Arginine biosynthesis, ornithine => arginine (M00844)
* Siroheme biosynthesis, glutamyl-tRNA => siroheme (M00846)
* Glycogen biosynthesis, glucose-1P => glycogen/starch (M00854)
* Lipoic acid biosynthesis, animals and bacteria, octanoyl-ACP => dihydrolipoyl-H => dihydrolipoyl-E2 (M00883)
* Molybdenum cofactor biosynthesis, GTP => molybdenum cofactor (M00880)
* Proline degradation, proline => glutamate (M00970)
* Proline metabolism (M00972)
* Guanine ribonucleotide degradation, GMP => Urate (M00959)
* Heme biosynthesis, bacteria, glutamyl-tRNA => coproporphyrin III => heme (M00926)
* UDP-GlcNAc biosynthesis, prokaryotes, Fru-6P => UDP-GlcNAc (M00909)
* Adenine ribonucleotide degradation, AMP => Urate (M00958)
* Pyridoxal phosphate biosynthesis, R5P + glyceraldehyde-3P + glutamine => pyridoxal-P (M00916)
* Thiamine salvage pathway, HMP/HET => TMP (M00899)
* UDP-MurNAc biosynthesis, Fru-6P => UDP-MurNAc (M00995)
* PreQ1 biosynthesis, GTP => 7-Aminomethyl-7-deazaguanine (M00988)
* UDP-GlcA/GalA biosynthesis, UDP-Glc => UDP-GlcA => UDP-GalA (M00999)
* UDP-ManNAcA biosynthesis, UDP-GlcNAc => UDP-ManNAcA (M01014)

Related pathways:
* Glycolysis / Gluconeogenesis; Citrate cycle (TCA cycle); Pentose phosphate pathway; Pentose and glucuronate interconversions; Fructose and mannose metabolism; Galactose metabolism; Ascorbate and aldarate metabolism; Fatty acid biosynthesis; Fatty acid degradation; Mycolic acid biosynthesis; Ubiquinone and other terpenoid-quinone biosynthesis; Oxidative phosphorylation; Arginine biosynthesis; Purine metabolism; Pyrimidine metabolism; Alanine, aspartate and glutamate metabolism; Glycine, serine and threonine metabolism; Monobactam biosynthesis; Cysteine and methionine metabolism; Valine, leucine and isoleucine degradation; Valine, leucine and isoleucine biosynthesis; Lysine biosynthesis; Lysine degradation; Penicillin and cephalosporin biosynthesis; Arginine and proline metabolism; Histidine metabolism; Tyrosine metabolism; Phenylalanine metabolism; Chlorocyclohexane and chlorobenzene degradation; Benzoate degradation; Tryptophan metabolism; Phenylalanine, tyrosine and tryptophan biosynthesis; Novobiocin biosynthesis; beta-Alanine metabolism; Taurine and hypotaurine metabolism; Selenocompound metabolism; Cyanoamino acid metabolism; D-Amino acid metabolism; Glutathione metabolism; Starch and sucrose metabolism; Amino sugar and nucleotide sugar metabolism; Streptomycin biosynthesis; Polyketide sugar unit biosynthesis; Acarbose and validamycin biosynthesis; O-Antigen nucleotide sugar biosynthesis; Exopolysaccharide biosynthesis; Peptidoglycan biosynthesis; Teichoic acid biosynthesis; Glycerolipid metabolism; Inositol phosphate metabolism; Glycerophospholipid metabolism; alpha-Linolenic acid metabolism; Sphingolipid metabolism; Pyruvate metabolism; Dioxin degradation; Xylene degradation; Chloroalkane and chloroalkene degradation; Naphthalene degradation; Glyoxylate and dicarboxylate metabolism; Propanoate metabolism; Styrene degradation; Butanoate metabolism; C5-Branched dibasic acid metabolism; One carbon pool by folate; Methane metabolism; Carbon fixation by Calvin cycle; Other carbon fixation pathways; Thiamine metabolism; Riboflavin metabolism; Vitamin B6 metabolism; Nicotinate and nicotinamide metabolism; Pantothenate and CoA biosynthesis; Biotin metabolism; Lipoic acid metabolism; Folate biosynthesis; Porphyrin metabolism; Terpenoid backbone biosynthesis; Limonene degradation; Pinene, camphor and geraniol degradation; Nitrogen metabolism; Sulfur metabolism; Caprolactam degradation; Biosynthesis of various plant secondary metabolites
